Path2Models BMID000000141171: Folate biosynthesis
Organism: Treponema pallidum subsp. pertenue (strain CDC2)
3 reactions and 1 gene.
The model assigns no subsystems; reactions are grouped by the KEGG pathway of their KEGG reaction, so a group may be only a fragment of its pathway. Arrows are two-way because the pipeline did not curate directions.

1. 7,8-dihydropteroate:L-glutamate ligase (ADP-forming), EC 6.3.2.12, 6.3.2.17
   H(+) + dihydrofolate(2-) + ADP + phosphate <=> ATP + L-glutamate + 7,8-dihydropteroate  (intracellular)
   Genes: TPECDC2_0340
   KEGG R02237

2. Tetrahydrofolyl-[Glu](n):L-glutamate gamma-ligase (ADP-forming), EC 6.3.2.17
   Tetrahydrofolyl-[Glu](n) + ATP + L-glutamate <=> Tetrahydrofolyl-[Glu](n) + ADP + phosphate  (intracellular)
   Genes: TPECDC2_0340
   KEGG R04241

3. Tetrahydrofolate:L-glutamate gamma-ligase (ADP-forming), EC 6.3.2.17
   ATP + (6S)-5,6,7,8-tetrahydrofolate + L-glutamate <=> a tetrahydrofolate-glutamate + ADP + phosphate  (intracellular)
   Genes: TPECDC2_0340
   KEGG R00942